Propanoate metabolism in Escherichia coli O104:H4 (strain 2009EL-2050)
Subsystem of Path2Models BMID000000142551, a genome-scale metabolic model of Escherichia coli O104:H4 (strain 2009EL-2050). It holds 20 reactions and 29 genes.
The model assigns no subsystems; reactions are grouped by the KEGG pathway of their KEGG reaction, so a group may be only a fragment of its pathway. Arrows are two-way because the pipeline did not curate directions.

reaction | equation | compartment | EC | gene rule | PMID
MNXR341_i: Acetyl-CoA:acetyl-CoA C-acetyltransferase | CoA + acetoacetyl-CoA(4-) ⇌ 2 acetyl-CoA(4-) | intracellular | 2.3.1.16, 2.3.1.9 | O3M_05335 | -
MNXR358_i: Acetyl-CoA:carbon-dioxide ligase (ADP-forming) | H(+) + malonyl-CoA(5-) + ADP + phosphate ⇌ acetyl-CoA(4-) + ATP + bicarbonate | intracellular | 6.4.1.2 | O3M_02730 or O3M_02735 or O3M_07865 or O3M_20545 | -
MNXR4458_i: 3-Hydroxypropionyl-CoA hydro-lyase | H2O + acryloyl-CoA(4-) ⇌ 3-hydroxypropanoyl-CoA(4-) | intracellular | 4.2.1.116, 4.2.1.17 | O3M_07740 or O3M_13480 or O3M_24555 | -
MNXR32735_i: beta-alanine:2-oxoglutarate aminotransferase | 3-oxopropanoate + L-glutamate ⇌ beta-alanine zwitterion + 2-oxoglutarate | intracellular | 2.6.1.19, 2.6.1.55 | O3M_06285 or O3M_13795 | -
MNXR738_i: L-Alanine:3-oxopropanoate aminotransferase | 3-oxopropanoate + L-alanine zwitterion ⇌ beta-alanine zwitterion + pyruvate | intracellular | 2.6.1.18 | O3M_06285 or O3M_13795 | -
MNXR3442_i: (2S,3R)-3-hydroxybutane-1,2,3-tricarboxylate pyruvate-lyase (succinate-forming) | pyruvate + succinate(2-) ⇌ (2S,3R)-3-hydroxybutane-1,2,3-tricarboxylate | intracellular | 4.1.3.30 | O3M_19800 | -
MNXR3548_i: (2S,3R)-3-Hydroxybutane-1,2,3-tricarboxylate hydro-lyase | (2S,3R)-3-hydroxybutane-1,2,3-tricarboxylate ⇌ (Z)-but-2-ene-1,2,3-tricarboxylate + H2O | intracellular | 4.2.1.99 | O3M_20875 | -
MNXR3440_i: 2-Hydroxybutane-1,2,3-tricarboxylate hydro-lyase | (2R,3S)-2-methylcitrate ⇌ (Z)-but-2-ene-1,2,3-tricarboxylate + H2O | intracellular | 4.2.1.79 | O3M_19790 | -
MNXR3520_i: glycerone-phosphate phosphate-lyase (methylglyoxal-forming) | methylglyoxal + phosphate ⇌ glycerone phosphate | intracellular | 4.2.3.3 | O3M_16500 | -
MNXR15004_i: Propane-1,2-diol:NAD+ oxidoreductase | H(+) + NADH(2-) + (S)-lactaldehyde ⇌ propane-1,2-diol + NAD(+) | intracellular | 1.1.1.77 | O3M_05545 | -
MNXR4375_i: ATP:propanoate phosphotransferase | ATP + propionate ⇌ propanoyl phosphate + ADP | intracellular | 2.7.2.1, 2.7.2.15 | O3M_03405 or O3M_07965 | -
MNXR4501_i: propanoyl-CoA:phosphate propanoyltransferase | CoA + propanoyl phosphate ⇌ propionyl-CoA(4-) + phosphate | intracellular | 2.3.1.8, 2.3.1.n10 | O3M_07960 | -
MNXR3938_i: propanoyl-CoA:formate C-propanoyltransferase | formate + propionyl-CoA(4-) ⇌ CoA + 2-oxobutanoate | intracellular | 2.3.1.54 | O3M_03410 or O3M_16810 or O3M_17205 or O3M_23995 | -
MNXR3600_i: (S)-methylmalonyl-CoA carboxy-lyase (propanoyl-CoA-forming) | H(+) + (S)-methylmalonyl-CoA(5-) ⇌ CO(2) + propionyl-CoA(4-) | intracellular | 4.1.1.41 | O3M_04920 | -
MNXR5630_i: Propionyladenylate:CoA propionyltransferase | H(+) + AMP + propionyl-CoA(4-) ⇌ CoA + propanoyl-AMP(1-) | intracellular | 6.2.1.1, 6.2.1.17 | O3M_19785 or O3M_23425 | -
MNXR5887_i: ATP:propanoate adenylyltransferase | H(+) + ATP + propionate ⇌ diphosphate(3-) + propanoyl-AMP(1-) | intracellular | 2.8.3.1, 6.2.1.1, 6.2.1.17 | O3M_19785 or O3M_23425 | -
MNXR3444_i: propanoyl-CoA:oxaloacetate C-propanoyltransferase (thioester-hydrolysing, 1-carboxyethyl-forming) | H2O + oxaloacetate + propionyl-CoA(4-) ⇌ H(+) + (2R,3S)-2-methylcitrate + CoA | intracellular | 2.3.3.5, 4.1.3.31 | O3M_19795 | -
MNXR4958_i: Succinate:CoA ligase (ADP-forming) | ADP + phosphate + succinyl-CoA(5-) ⇌ CoA + succinate(2-) + ATP | intracellular | 6.2.1.4, 6.2.1.5 | O3M_17980 or O3M_17985 | -
MNXR55927_i: Succinate:CoA ligase (GDP-forming) | H(+) + CoA + succinate(2-) + GTP ⇌ GDP(2-) + phosphate + succinyl-CoA(5-) | intracellular | 6.2.1.4 | O3M_17980 or O3M_17985 | -
MNXR3604_i: (R)-Methylmalonyl-CoA CoA-carbonylmutase | succinyl-CoA(5-) ⇌ (R)-methylmalonyl-CoA(5-) | intracellular | 5.4.99.2 | O3M_04930 | -

Genes: O3M_17980, O3M_17985, O3M_05335, O3M_04930, O3M_07740, O3M_13480, O3M_24555, O3M_06285, O3M_13795, O3M_16500, O3M_05545, O3M_02730, O3M_02735, O3M_07865, O3M_20545, O3M_07960, O3M_03410, O3M_16810, O3M_17205, O3M_23995, O3M_03405, O3M_07965, O3M_19790, O3M_20875, O3M_04920, O3M_19785, O3M_23425, O3M_19800, O3M_19795